One subsystem of output_pathwaytools_ec042 (PaulineGHG/aucomana), a genome-scale metabolic model of an organism or community that the file does not name: 3 reactions and 3 genes.

1. glucose 6-phosphate 1-dehydrogenase
   D-glucopyranose 6-phosphate + NADP+ → 6-phospho D-glucono-1,5-lactone + NADPH + H+  (cytosol)
   Genes: EC042_2019

2. 6-phosphogluconolactonase
   6-phospho D-glucono-1,5-lactone + H2O → H+ + D-gluconate 6-phosphate  (cytosol)
   Genes: EC042_0786

3. 6-phosphogluconate dehydrogenase, decarboxylating
   D-gluconate 6-phosphate + NADP+ → D-ribulose 5-phosphate + CO2 + NADPH  (cytosol)
   Genes: EC042_2272

Subsystem: pentose phosphate pathway (oxidative branch) I